# Metabolic pathways - Ipomoea nil (Japanese morning glory) (part 3 of 14)
KEGG pathway ini01100
Organism: Ipomoea nil (Japanese morning glory) (Eukaryotes > Plants > Eudicots > Morning-glory family)
Derived from the reference map by orthology, which does not show that the pathway is active here.

Glycolysis (Embden-Meyerhof pathway), glucose => pyruvate (module M00001, complete in this genome)
Step 3: D-Fructose 6-phosphate <=> D-Fructose 1,6-bisphosphate. ATP + D-Fructose 6-phosphate <=> ADP + D-Fructose 1,6-bisphosphate (R00756, EC 2.7.1.11). Catalysed by 6-phosphofructokinase 1: 109151300, 109151336, 109171060, 109177825, 109178865, 109179873, 109179874, 109186465, 109190645.
Step 4: D-Fructose 1,6-bisphosphate <=> Glycerone phosphate + D-Glyceraldehyde 3-phosphate. Reaction R01068 (109149463, 109156617, 109161518, 109167607, 109178075, 109181333, 109188428), as in step 5 of module M00165.
Step 5: Glycerone phosphate <=> D-Glyceraldehyde 3-phosphate. Reaction R01015 (109154101, 109156225, 109165144, 109186493), as in step 4 of module M00165.
Step 6: D-Glyceraldehyde 3-phosphate <=> 3-Phospho-D-glyceroyl phosphate. Reaction R01061 (GAPDH, 109163902, GAPDH2, 109178139), as in step 3 of module M00165. Alternatively: Reaction R01063 (109162850, 109181961, 109184523), as in step 3 of module M00165.
Step 7: 3-Phospho-D-glyceroyl phosphate <=> 3-Phospho-D-glycerate. Reaction R01512 (109178095, 109178096, 109182250), as in step 2 of module M00165.
Step 8: 3-Phospho-D-glycerate <=> 2-Phospho-D-glycerate. 2-Phospho-D-glycerate <=> 3-Phospho-D-glycerate (R01518, EC 5.4.2.11, 5.4.2.12). Catalysed by 2,3-bisphosphoglycerate-dependent phosphoglycerate mutase: 109149398, 109178435; 2,3-bisphosphoglycerate-independent phosphoglycerate mutase: 109152342, 109187147; 2,3-bisphosphoglycerate-dependent phosphoglycerate mutase: 109152640.
Step 9: 2-Phospho-D-glycerate <=> Phosphoenolpyruvate. 2-Phospho-D-glycerate <=> Phosphoenolpyruvate + H2O (R00658, EC 4.2.1.11). Catalysed by enolase 1/2/3: 109149365, 109155125, 109156421, 109181620.
Step 10: Phosphoenolpyruvate <=> Pyruvate. ATP + Pyruvate <=> ADP + Phosphoenolpyruvate (R00200, EC 2.7.1.40). Catalysed by pyruvate kinase: 109146526, 109148834, 109149316, 109152410, 109154093, 109159571, 109160064, 109161014, 109162097, 109173208, 109174794, 109176205, 109181641, 109185376, 109185875, 109186653.

Lycopene biosynthesis, geranylgeranyl-PP => lycopene (module M00097, complete in this genome)
Step 1: Geranylgeranyl diphosphate <=> Prephytoene diphosphate. 2 Geranylgeranyl diphosphate <=> Diphosphate + Prephytoene diphosphate (R02065, EC 2.5.1.32). Catalysed by 15-cis-phytoene synthase: 109159998, 109167729, 109177906.
Step 2: Prephytoene diphosphate <=> 15-cis-Phytoene. Prephytoene diphosphate <=> Diphosphate + 15-cis-Phytoene (R04218, EC 2.5.1.32). Catalysed by 15-cis-phytoene synthase: 109159998, 109167729, 109177906.
Step 3: 15-cis-Phytoene <=> 15,9'-dicis-Phytofluene. 15-cis-Phytoene + Plastoquinone <=> 15,9'-dicis-Phytofluene + Plastoquinol (R09653, EC 1.3.5.5). Catalysed by 15-cis-phytoene desaturase: 109192580.
Step 4: 15,9'-dicis-Phytofluene <=> 9,15,9'-tricis-zeta-Carotene. 15,9'-dicis-Phytofluene + Plastoquinone <=> 9,15,9'-tricis-zeta-Carotene + Plastoquinol (R09654, EC 1.3.5.5). Catalysed by 15-cis-phytoene desaturase: 109192580.
Step 5: 9,15,9'-tricis-zeta-Carotene <=> 9,9'-dicis-zeta-Carotene (R09655, EC 5.2.1.12). Catalysed by zeta-carotene isomerase: 109167937.
Step 6: 9,9'-dicis-zeta-Carotene <=> 7,9,9'-tricis-Neurosporene. 9,9'-dicis-zeta-Carotene + Quinone <=> 7,9,9'-tricis-Neurosporene + Hydroquinone (R09656, EC 1.3.5.6). Catalysed by zeta-carotene desaturase: 109182207.
Step 7: 7,9,9'-tricis-Neurosporene <=> 7,9,7',9'-tetracis-Lycopene. 7,9,9'-tricis-Neurosporene + Quinone <=> 7,9,7',9'-tetracis-Lycopene + Hydroquinone (R09658, EC 1.3.5.6). Catalysed by zeta-carotene desaturase: 109182207.
Step 8: 7,9,7',9'-tetracis-Lycopene <=> Lycopene (R07512, EC 5.2.1.13). Catalysed by prolycopene isomerase: 109181501.
Step 9: From the product of step 2: 15-cis-Phytoene <=> all-trans-Phytofluene. Reaction R09692. No gene is listed for this step.
Step 10: all-trans-Phytofluene <=> all-trans-zeta-Carotene. all-trans-Phytofluene + Acceptor <=> all-trans-zeta-Carotene + Reduced acceptor (R04787, EC 1.3.5.5). Catalysed by 15-cis-phytoene desaturase: 109192580.
Step 11: all-trans-zeta-Carotene <=> all-trans-Neurosporene. all-trans-zeta-Carotene + Reduced acceptor + Oxygen <=> all-trans-Neurosporene + 2 H2O + Acceptor (R04798, EC 1.3.5.6). Catalysed by zeta-carotene desaturase: 109182207.
Step 12: all-trans-Neurosporene <=> Lycopene. all-trans-Neurosporene + Reduced acceptor + Oxygen <=> Lycopene + Acceptor + 2 H2O (R04800, EC 1.3.5.6). Catalysed by zeta-carotene desaturase: 109182207.

Photorespiration (module M00532, complete in this genome)
Step 1: D-Ribulose 1,5-bisphosphate <=> 2-Phosphoglycolate + 3-Phospho-D-glycerate. D-Ribulose 1,5-bisphosphate + Oxygen <=> 3-Phospho-D-glycerate + 2-Phosphoglycolate (R03140, EC 4.1.1.39). Catalysed by ribulose-bisphosphate carboxylase large chain: rbcL; ribulose-bisphosphate carboxylase small chain: 109162823, 109168540.
Step 2: 2-Phosphoglycolate <=> Glycolate. 2-Phosphoglycolate + H2O <=> Glycolate + Orthophosphate (R01334, EC 3.1.3.18). Catalysed by phosphoglycolate phosphatase: 109172279, 109187884.
Step 3: Glycolate + Oxygen <=> Glyoxylate + Hydrogen peroxide (R00475, EC 1.1.3.15). Catalysed by (S)-2-hydroxy-acid oxidase: 109150640, 109164552, 109187629, 109190419, 109190421, 109190422.
Step 4: Hydrogen peroxide => Oxygen. 2 Hydrogen peroxide <=> Oxygen + 2 H2O (R00009, EC 1.11.1.6). Catalysed by catalase: 109169285, 109177589, 109182158, 109184514.
Step 5: From the product of step 3: Glyoxylate + L-Glutamate <=> 2-Oxoglutarate + Glycine. Glycine + 2-Oxoglutarate <=> Glyoxylate + L-Glutamate (R00372, EC 2.6.1.4, 2.6.1.44). Catalysed by alanine-glyoxylate transaminase / (R)-3-amino-2-methylpropionate-pyruvate transaminase: 109157724, 109164010, 109172562; alanine-glyoxylate transaminase / serine-glyoxylate transaminase / serine-pyruvate transaminase: 109152312; glutamate--glyoxylate aminotransferase: 109172057.
* Alternative to step 5: Glyoxylate <=> Glycine. L-Alanine + Glyoxylate <=> Pyruvate + Glycine (R00369, EC 2.6.1.44). Catalysed by alanine-glyoxylate transaminase / (R)-3-amino-2-methylpropionate-pyruvate transaminase: 109157724, 109164010, 109172562; alanine-glyoxylate transaminase / serine-glyoxylate transaminase / serine-pyruvate transaminase: 109152312; glutamate--glyoxylate aminotransferase: 109172057.
Step 6: Glycine <=> L-Serine. 5,10-Methylenetetrahydrofolate + Glycine + H2O <=> Tetrahydrofolate + L-Serine (R00945, EC 2.1.2.1). Catalysed by glycine hydroxymethyltransferase: 109153312, 109167251, 109168511, 109169913, 109170408, 109179001, 109179862, 109186573.
Step 7: L-Serine + Glyoxylate <=> Hydroxypyruvate + Glycine (R00588, EC 2.6.1.45). Catalysed by alanine-glyoxylate transaminase / serine-glyoxylate transaminase / serine-pyruvate transaminase: 109152312.
Step 8: Hydroxypyruvate <=> D-Glycerate. D-Glycerate + NAD+ <=> Hydroxypyruvate + NADH + H+ (R01388, EC 1.1.1.29, 1.1.1.81). Catalysed by glycerate dehydrogenase: 109162015; glyoxylate/hydroxypyruvate reductase: 109155958, 109168071, 109184187. Alternatively: D-Glycerate + NADP+ <=> Hydroxypyruvate + NADPH + H+ (R01392, EC 1.1.1.79, 1.1.1.81). Catalysed by glyoxylate/hydroxypyruvate reductase: 109155958, 109168071, 109184187; glyoxylate/succinic semialdehyde reductase: 109157876, 109188176.
Step 9: D-Glycerate <=> 3-Phospho-D-glycerate. ATP + D-Glycerate <=> ADP + 3-Phospho-D-glycerate (R01514, EC 2.7.1.31). Catalysed by D-glycerate 3-kinase: 109189173.
Step 10: From the product of step 7: Glycine <=> Ammonia. Glycine + Tetrahydrofolate + NAD+ <=> 5,10-Methylenetetrahydrofolate + Ammonia + CO2 + NADH + H+ (R01221, EC 1.4.1.27). Catalysed by glycine cleavage system P protein (glycine dehydrogenase): 109158463, 109185015; dihydrolipoyl dehydrogenase: 109155430, 109158038, 109175588, 109182311; glycine cleavage system T protein (aminomethyltransferase): 109169666; glycine cleavage system H protein: 109152634, 109153149.

Histidine biosynthesis, PRPP => histidine (module M00026, complete in this genome)
Step 1: 5-Phospho-alpha-D-ribose 1-diphosphate <=> 1-(5-Phospho-D-ribosyl)-ATP. 1-(5-Phospho-D-ribosyl)-ATP + Diphosphate <=> ATP + 5-Phospho-alpha-D-ribose 1-diphosphate (R01071, EC 2.4.2.17). Catalysed by ATP phosphoribosyltransferase: 109171381.
Step 2: 1-(5-Phospho-D-ribosyl)-ATP <=> Phosphoribosyl-AMP. 1-(5-Phospho-D-ribosyl)-ATP + H2O <=> Phosphoribosyl-AMP + Diphosphate (R04035, EC 3.6.1.31). Catalysed by phosphoribosyl-AMP cyclohydrolase / phosphoribosyl-ATP pyrophosphohydrolase: 109188015.
Step 3: Phosphoribosyl-AMP <=> 5-(5-Phospho-D-ribosylaminoformimino)-1-(5-phosphoribosyl)-imidazole-4-carboxamide. Phosphoribosyl-AMP + H2O <=> 5-(5-Phospho-D-ribosylaminoformimino)-1-(5-phosphoribosyl)-imidazole-4-carboxamide (R04037, EC 3.5.4.19). Catalysed by phosphoribosyl-AMP cyclohydrolase / phosphoribosyl-ATP pyrophosphohydrolase: 109188015.
Step 4: 5-(5-Phospho-D-ribosylaminoformimino)-1-(5-phosphoribosyl)-imidazole-4-carboxamide <=> N-(5'-Phospho-D-1'-ribulosylformimino)-5-amino-1-(5''-phospho-D-ribosyl)-4-imidazolecarboxamide (R04640, EC 5.3.1.16). Catalysed by phosphoribosylformimino-5-aminoimidazole carboxamide ribotide isomerase: 109190633.
Step 5: N-(5'-Phospho-D-1'-ribulosylformimino)-5-amino-1-(5''-phospho-D-ribosyl)-4-imidazolecarboxamide <=> D-erythro-1-(Imidazol-4-yl)glycerol 3-phosphate. N-(5'-Phospho-D-1'-ribulosylformimino)-5-amino-1-(5''-phospho-D-ribosyl)-4-imidazolecarboxamide + L-Glutamine <=> D-erythro-1-(Imidazol-4-yl)glycerol 3-phosphate + 1-(5'-Phosphoribosyl)-5-amino-4-imidazolecarboxamide + L-Glutamate (R04558, EC 4.3.2.10). Catalysed by imidazole glycerol-phosphate synthase: 109178039, 109187869.
Step 6: D-erythro-1-(Imidazol-4-yl)glycerol 3-phosphate <=> 3-(Imidazol-4-yl)-2-oxopropyl phosphate. D-erythro-1-(Imidazol-4-yl)glycerol 3-phosphate <=> 3-(Imidazol-4-yl)-2-oxopropyl phosphate + H2O (R03457, EC 4.2.1.19). Catalysed by imidazoleglycerol-phosphate dehydratase: 109175565.
Step 7: 3-(Imidazol-4-yl)-2-oxopropyl phosphate <=> L-Histidinol phosphate. L-Histidinol phosphate + 2-Oxoglutarate <=> 3-(Imidazol-4-yl)-2-oxopropyl phosphate + L-Glutamate (R03243, EC 2.6.1.9). Catalysed by histidinol-phosphate aminotransferase: 109185882.
Step 8: L-Histidinol phosphate <=> L-Histidinol. L-Histidinol phosphate + H2O <=> L-Histidinol + Orthophosphate (R03013, EC 3.1.3.15). Catalysed by inositol-phosphate phosphatase / L-galactose 1-phosphate phosphatase / histidinol-phosphatase: 109162162.
Step 9: L-Histidinol <=> L-Histidinal. L-Histidinol + NAD+ <=> L-Histidinal + NADH + H+ (R03012, EC 1.1.1.23). Catalysed by histidinol dehydrogenase: 109148044.
Step 10: L-Histidinal <=> L-Histidine. L-Histidinal + H2O + NAD+ <=> L-Histidine + NADH + H+ (R01163, EC 1.1.1.23). Catalysed by histidinol dehydrogenase: 109148044.

De novo purine biosynthesis, PRPP + glutamine => IMP (module M00048, complete in this genome)
Step 1: 5-Phospho-alpha-D-ribose 1-diphosphate + L-Glutamine <=> 5-Phosphoribosylamine. 5-Phosphoribosylamine + Diphosphate + L-Glutamate <=> L-Glutamine + 5-Phospho-alpha-D-ribose 1-diphosphate + H2O (R01072, EC 2.4.2.14). Catalysed by amidophosphoribosyltransferase: 109161427, 109165542.
Step 2: 5-Phosphoribosylamine <=> 5'-Phosphoribosylglycinamide. ATP + 5-Phosphoribosylamine + Glycine <=> ADP + Orthophosphate + 5'-Phosphoribosylglycinamide (R04144, EC 6.3.4.13). Catalysed by phosphoribosylamine---glycine ligase: 109169515.
Step 3: 5'-Phosphoribosylglycinamide <=> 5'-Phosphoribosyl-N-formylglycinamide. 10-Formyltetrahydrofolate + 5'-Phosphoribosylglycinamide <=> Tetrahydrofolate + 5'-Phosphoribosyl-N-formylglycinamide (R04325, EC 2.1.2.2). Catalysed by phosphoribosylglycinamide formyltransferase: 109154831.
Step 4: 5'-Phosphoribosyl-N-formylglycinamide <=> 2-(Formamido)-N1-(5'-phosphoribosyl)acetamidine. ATP + 5'-Phosphoribosyl-N-formylglycinamide + L-Glutamine + H2O <=> ADP + Orthophosphate + 2-(Formamido)-N1-(5'-phosphoribosyl)acetamidine + L-Glutamate (R04463, EC 6.3.5.3). Catalysed by phosphoribosylformylglycinamidine synthase: 109153836, 109186661.
Step 5: 2-(Formamido)-N1-(5'-phosphoribosyl)acetamidine <=> Aminoimidazole ribotide. ATP + 2-(Formamido)-N1-(5'-phosphoribosyl)acetamidine <=> ADP + Orthophosphate + Aminoimidazole ribotide (R04208, EC 6.3.3.1). Catalysed by phosphoribosylformylglycinamidine cyclo-ligase: 109164642, 109193710.
Step 6: Aminoimidazole ribotide <=> 5-Carboxyamino-1-(5-phospho-D-ribosyl)imidazole. Reaction R07404. No gene is listed for this step.
Step 7: 5-Carboxyamino-1-(5-phospho-D-ribosyl)imidazole <=> 1-(5-Phospho-D-ribosyl)-5-amino-4-imidazolecarboxylate. Reaction R07405. No gene is listed for this step.
* Alternative to steps 6-7: Aminoimidazole ribotide <=> 1-(5-Phospho-D-ribosyl)-5-amino-4-imidazolecarboxylate. 1-(5-Phospho-D-ribosyl)-5-amino-4-imidazolecarboxylate <=> Aminoimidazole ribotide + CO2 (R04209, EC 4.1.1.21). Catalysed by phosphoribosylaminoimidazole carboxylase: 109177453, 109183529.
Step 8: 1-(5-Phospho-D-ribosyl)-5-amino-4-imidazolecarboxylate <=> 1-(5'-Phosphoribosyl)-5-amino-4-(N-succinocarboxamide)-imidazole. ATP + 1-(5-Phospho-D-ribosyl)-5-amino-4-imidazolecarboxylate + L-Aspartate <=> ADP + Orthophosphate + 1-(5'-Phosphoribosyl)-5-amino-4-(N-succinocarboxamide)-imidazole (R04591, EC 6.3.2.6). Catalysed by phosphoribosylaminoimidazole-succinocarboxamide synthase: 109149669.
Step 9: 1-(5'-Phosphoribosyl)-5-amino-4-(N-succinocarboxamide)-imidazole <=> 1-(5'-Phosphoribosyl)-5-amino-4-imidazolecarboxamide. 1-(5'-Phosphoribosyl)-5-amino-4-(N-succinocarboxamide)-imidazole <=> Fumarate + 1-(5'-Phosphoribosyl)-5-amino-4-imidazolecarboxamide (R04559, EC 4.3.2.2). Catalysed by adenylosuccinate lyase: 109160797, 109181892.
Step 10: 1-(5'-Phosphoribosyl)-5-amino-4-imidazolecarboxamide <=> 1-(5'-Phosphoribosyl)-5-formamido-4-imidazolecarboxamide. 10-Formyltetrahydrofolate + 1-(5'-Phosphoribosyl)-5-amino-4-imidazolecarboxamide <=> Tetrahydrofolate + 1-(5'-Phosphoribosyl)-5-formamido-4-imidazolecarboxamide (R04560, EC 2.1.2.3). Catalysed by phosphoribosylaminoimidazolecarboxamide formyltransferase / IMP cyclohydrolase: 109165114.
Step 11: 1-(5'-Phosphoribosyl)-5-formamido-4-imidazolecarboxamide <=> IMP. IMP + H2O <=> 1-(5'-Phosphoribosyl)-5-formamido-4-imidazolecarboxamide (R01127, EC 3.5.4.10). Catalysed by phosphoribosylaminoimidazolecarboxamide formyltransferase / IMP cyclohydrolase: 109165114.

Methionine salvage pathway (module M00034, complete in this genome)
Step 1: L-Methionine <=> S-Adenosyl-L-methionine. Orthophosphate + Diphosphate + S-Adenosyl-L-methionine <=> ATP + L-Methionine + H2O (R00177, EC 2.5.1.6). Catalysed by S-adenosylmethionine synthetase: 109149077, 109163668, 109175945, 109181860, 109182242.
Step 2: S-Adenosyl-L-methionine <=> S-Adenosylmethioninamine. S-Adenosyl-L-methionine + H+ <=> S-Adenosylmethioninamine + CO2 (R00178, EC 4.1.1.50). Catalysed by S-adenosylmethionine decarboxylase: 109146800, 109157577, 109160973, 109166158, 109172068, 109175535, 109176562, 109180190, mgsdcg1 (109188970).
Step 3: S-Adenosylmethioninamine <=> 5'-Methylthioadenosine. S-Adenosylmethioninamine + Putrescine <=> 5'-Methylthioadenosine + Spermidine (R01920, EC 2.5.1.16). Catalysed by spermidine synthase: 109154825, 109180153, 109188927, 109194048.
Step 4: 5'-Methylthioadenosine <=> 5-Methylthio-D-ribose. 5'-Methylthioadenosine + H2O <=> Adenine + 5-Methylthio-D-ribose (R01401, EC 3.2.2.16). Catalysed by 5'-methylthioadenosine nucleosidase: 109154012, 109165147.
Step 5: 5-Methylthio-D-ribose <=> S-Methyl-5-thio-D-ribose 1-phosphate. ATP + 5-Methylthio-D-ribose <=> ADP + S-Methyl-5-thio-D-ribose 1-phosphate (R04143, EC 2.7.1.100). Catalysed by 5-methylthioribose kinase: 109163985, 109165173.
Step 6: S-Methyl-5-thio-D-ribose 1-phosphate <=> S-Methyl-5-thio-D-ribulose 1-phosphate (R04420, EC 5.3.1.23). Catalysed by methylthioribose-1-phosphate isomerase: 109176918.
Step 7: S-Methyl-5-thio-D-ribulose 1-phosphate <=> 2,3-Diketo-5-methylthiopentyl-1-phosphate. S-Methyl-5-thio-D-ribulose 1-phosphate <=> 2,3-Diketo-5-methylthiopentyl-1-phosphate + H2O (R07392, EC 4.2.1.109). Catalysed by methylthioribulose 1-phosphate dehydratase / enolase-phosphatase E1: 109178424.
Step 8: 2,3-Diketo-5-methylthiopentyl-1-phosphate <=> 2-Hydroxy-3-keto-5-methylthiopentenyl-1-phosphate. Reaction R07393. No gene is listed for this step.
Step 9: 2-Hydroxy-3-keto-5-methylthiopentenyl-1-phosphate <=> 1,2-Dihydroxy-5-(methylthio)pent-1-en-3-one. Reaction R07394. No gene is listed for this step.
* Alternative to steps 8-9: 2,3-Diketo-5-methylthiopentyl-1-phosphate <=> 1,2-Dihydroxy-5-(methylthio)pent-1-en-3-one. 2,3-Diketo-5-methylthiopentyl-1-phosphate + H2O <=> 1,2-Dihydroxy-5-(methylthio)pent-1-en-3-one + Orthophosphate (R07395, EC 3.1.3.77). Catalysed by methylthioribulose 1-phosphate dehydratase / enolase-phosphatase E1: 109178424.
Step 10: 1,2-Dihydroxy-5-(methylthio)pent-1-en-3-one <=> 4-Methylthio-2-oxobutanoic acid. 1,2-Dihydroxy-5-(methylthio)pent-1-en-3-one + Oxygen <=> 4-Methylthio-2-oxobutanoic acid + Formate (R07364, EC 1.13.11.54). Catalysed by 1,2-dihydroxy-3-keto-5-methylthiopentene dioxygenase: 109175899, 109175900, 109181538.
Step 11: 4-Methylthio-2-oxobutanoic acid => L-Methionine. 4-Methylthio-2-oxobutanoic acid + L-Glutamate <=> L-Methionine + 2-Oxoglutarate (R07396, EC 2.6.1.5). Catalysed by tyrosine aminotransferase: 109188066, 109188259, 109188345. Alternatively: L-Glutamine + 4-Methylthio-2-oxobutanoic acid <=> 2-Oxoglutaramate + L-Methionine (R12507, EC 2.6.1.117). Catalysed by L-glutamine---4-(methylsulfanyl)-2-oxobutanoate aminotransferase: 109177402, 109177403.

Heme biosynthesis, plants and bacteria, glutamate => heme (module M00121, complete in this genome)
Step 1: L-Glutamate <=> L-Glutamyl-tRNA(Glu). tRNA(Glu) + L-Glutamate + ATP <=> L-Glutamyl-tRNA(Glu) + Diphosphate + AMP (R05578, EC 6.1.1.17). Catalysed by glutamyl-tRNA synthetase: 109153649, 109178757, 109180795.
Step 2: L-Glutamyl-tRNA(Glu) <=> (S)-4-Amino-5-oxopentanoate. L-Glutamyl-tRNA(Glu) + NADPH + H+ <=> (S)-4-Amino-5-oxopentanoate + tRNA(Glu) + NADP+ (R04109, EC 1.2.1.70). Catalysed by glutamyl-tRNA reductase: 109149804, 109153243, 109161283, 109170320.
Step 3: (S)-4-Amino-5-oxopentanoate <=> 5-Aminolevulinate. 5-Aminolevulinate <=> (S)-4-Amino-5-oxopentanoate (R02272, EC 5.4.3.8). Catalysed by glutamate-1-semialdehyde 2,1-aminomutase: 109160046.
Step 4: 5-Aminolevulinate <=> Porphobilinogen. 2 5-Aminolevulinate <=> Porphobilinogen + 2 H2O (R00036, EC 4.2.1.24). Catalysed by porphobilinogen synthase: 109163354.
Step 5: Porphobilinogen <=> Hydroxymethylbilane. 4 Porphobilinogen + H2O <=> Hydroxymethylbilane + 4 Ammonia (R00084, EC 2.5.1.61). Catalysed by hydroxymethylbilane synthase: 109162172.
Step 6: Hydroxymethylbilane <=> Uroporphyrinogen III. Hydroxymethylbilane <=> Uroporphyrinogen III + H2O (R03165, EC 4.2.1.75). Catalysed by uroporphyrinogen-III synthase: 109149431.
Step 7: Uroporphyrinogen III <=> Coproporphyrinogen III. Uroporphyrinogen III <=> Coproporphyrinogen III + 4 CO2 (R03197, EC 4.1.1.37). Catalysed by uroporphyrinogen decarboxylase: 109187509, 109188067.
Step 8: Coproporphyrinogen III <=> Protoporphyrinogen IX. Coproporphyrinogen III + Oxygen <=> Protoporphyrinogen IX + 2 CO2 + 2 H2O (R03220, EC 1.3.3.3). Catalysed by coproporphyrinogen III oxidase: 109157149, 109165604.
Step 9: Protoporphyrinogen IX <=> Protoporphyrin. Protoporphyrinogen IX + 3 Oxygen <=> Protoporphyrin + 3 Hydrogen peroxide (R03222, EC 1.3.3.4). Catalysed by protoporphyrinogen/coproporphyrinogen III oxidase: 109149980, 109159539.
Step 10: Protoporphyrin <=> Heme. Protoporphyrin + Fe2+ <=> Heme + 2 H+ (R00310, EC 4.98.1.1). Catalysed by protoporphyrin/coproporphyrin ferrochelatase: 109179863, 109194114.

Phylloquinone biosynthesis, chorismate (+ phytyl-PP) => phylloquinol (module M00932, complete in this genome)
Step 1: Chorismate <=> Isochorismate (R01717, EC 5.4.4.2). Catalysed by menaquinone-specific isochorismate synthase: 109191825; isochorismate synthase / 2-succinyl-5-enolpyruvyl-6-hydroxy-3-cyclohexene-1-carboxylate synthase / 2-succinyl-6-hydroxy-2,4-cyclohexadiene-1-carboxylate synthase / o-succinylbenzoate synthase: 109176245.
Step 2: Isochorismate <=> 2-Succinyl-5-enolpyruvyl-6-hydroxy-3-cyclohexene-1-carboxylate. Isochorismate + 2-Oxoglutarate <=> 2-Succinyl-5-enolpyruvyl-6-hydroxy-3-cyclohexene-1-carboxylate + CO2 (R08165, EC 2.2.1.9). Catalysed by isochorismate synthase / 2-succinyl-5-enolpyruvyl-6-hydroxy-3-cyclohexene-1-carboxylate synthase / 2-succinyl-6-hydroxy-2,4-cyclohexadiene-1-carboxylate synthase / o-succinylbenzoate synthase: 109176245.
Step 3: 2-Succinyl-5-enolpyruvyl-6-hydroxy-3-cyclohexene-1-carboxylate <=> (1R,6R)-6-Hydroxy-2-succinylcyclohexa-2,4-diene-1-carboxylate. 2-Succinyl-5-enolpyruvyl-6-hydroxy-3-cyclohexene-1-carboxylate <=> (1R,6R)-6-Hydroxy-2-succinylcyclohexa-2,4-diene-1-carboxylate + Pyruvate (R08166, EC 4.2.99.20). Catalysed by isochorismate synthase / 2-succinyl-5-enolpyruvyl-6-hydroxy-3-cyclohexene-1-carboxylate synthase / 2-succinyl-6-hydroxy-2,4-cyclohexadiene-1-carboxylate synthase / o-succinylbenzoate synthase: 109176245.
Step 4: (1R,6R)-6-Hydroxy-2-succinylcyclohexa-2,4-diene-1-carboxylate <=> 2-Succinylbenzoate. 2-Succinylbenzoate + H2O <=> (1R,6R)-6-Hydroxy-2-succinylcyclohexa-2,4-diene-1-carboxylate (R04031, EC 4.2.1.113). Catalysed by isochorismate synthase / 2-succinyl-5-enolpyruvyl-6-hydroxy-3-cyclohexene-1-carboxylate synthase / 2-succinyl-6-hydroxy-2,4-cyclohexadiene-1-carboxylate synthase / o-succinylbenzoate synthase: 109176245.
Step 5: 2-Succinylbenzoate <=> 2-Succinylbenzoyl-CoA. ATP + 2-Succinylbenzoate + CoA <=> AMP + Diphosphate + 2-Succinylbenzoyl-CoA (R04030, EC 6.2.1.26). Catalysed by o-succinylbenzoate---CoA ligase: 109180662.
Step 6: 2-Succinylbenzoyl-CoA <=> 1,4-Dihydroxy-2-naphthoyl-CoA. 2-Succinylbenzoyl-CoA <=> 1,4-Dihydroxy-2-naphthoyl-CoA + H2O (R07263, EC 4.1.3.36). Catalysed by naphthoate synthase: 109171793.
Step 7: 1,4-Dihydroxy-2-naphthoyl-CoA <=> 1,4-Dihydroxy-2-naphthoate. 1,4-Dihydroxy-2-naphthoyl-CoA + H2O <=> 1,4-Dihydroxy-2-naphthoate + CoA (R07262, EC 3.1.2.28). Catalysed by 1,4-dihydroxy-2-naphthoyl-CoA hydrolase: 109158832, 109170797.
Step 8: 1,4-Dihydroxy-2-naphthoate <=> 2-Carboxy-1,4-naphthoquinone. Reaction R12254. No gene is listed for this step.
Step 9: 2-Carboxy-1,4-naphthoquinone + Phytyl diphosphate <=> 2-Phytyl-1,4-naphthoquinone. Phytyl diphosphate + 2-Carboxy-1,4-naphthoquinone <=> 2-Phytyl-1,4-naphthoquinone + Diphosphate + CO2 (R12255, EC 2.5.1.130). Catalysed by 2-carboxy-1,4-naphthoquinone phytyltransferase: 109167145.
Step 10: 2-Phytyl-1,4-naphthoquinone <=> Demethylphylloquinol. 2-Phytyl-1,4-naphthoquinone + NADPH + H+ <=> Demethylphylloquinol + NADP+ (R11061, EC 1.6.5.12). Catalysed by demethylphylloquinone reductase: 109179495.
Step 11: Demethylphylloquinol <=> Phylloquinol. Demethylphylloquinol + S-Adenosyl-L-methionine <=> Phylloquinol + S-Adenosyl-L-homocysteine (R04994, EC 2.1.1.329). Catalysed by demethylphylloquinol methyltransferase: 109157980.

Riboflavin biosynthesis, plants and bacteria, GTP => riboflavin/FMN/FAD (module M00125, complete in this genome)
Step 1: GTP <=> 2,5-Diamino-6-(5-phospho-D-ribosylamino)pyrimidin-4(3H)-one. GTP + 4 H2O <=> Formate + 2,5-Diamino-6-(5-phospho-D-ribosylamino)pyrimidin-4(3H)-one + 2 Orthophosphate (R00425, EC 3.5.4.25). Catalysed by 3,4-dihydroxy 2-butanone 4-phosphate synthase / GTP cyclohydrolase II: 109156429, 109167142, 109168800, 109172763.
Step 2: 2,5-Diamino-6-(5-phospho-D-ribosylamino)pyrimidin-4(3H)-one <=> 5-Amino-6-(5'-phosphoribosylamino)uracil. 2,5-Diamino-6-(5-phospho-D-ribosylamino)pyrimidin-4(3H)-one + H2O <=> 5-Amino-6-(5'-phosphoribosylamino)uracil + Ammonia (R03459, EC 3.5.4.26). Catalysed by diaminohydroxyphosphoribosylaminopyrimidine deaminase / 5-amino-6-(5-phosphoribosylamino)uracil reductase: 109153310, 109181442.
Step 3: 5-Amino-6-(5'-phosphoribosylamino)uracil <=> 5-Amino-6-(5'-phospho-D-ribitylamino)uracil. 5-Amino-6-(5'-phospho-D-ribitylamino)uracil + NADP+ <=> 5-Amino-6-(5'-phosphoribosylamino)uracil + NADPH + H+ (R03458, EC 1.1.1.193). Catalysed by diaminohydroxyphosphoribosylaminopyrimidine deaminase / 5-amino-6-(5-phosphoribosylamino)uracil reductase: 109153310, 109181442.
Step 4: 5-Amino-6-(5'-phospho-D-ribitylamino)uracil <=> 5-Amino-6-(1-D-ribitylamino)uracil. 5-Amino-6-(5'-phospho-D-ribitylamino)uracil + H2O <=> 5-Amino-6-(1-D-ribitylamino)uracil + Orthophosphate (R07280, EC 3.1.3.104). Catalysed by FMN hydrolase / 5-amino-6-(5-phospho-D-ribitylamino)uracil phosphatase: 109188103; 5-amino-6-(5-phospho-D-ribitylamino)uracil phosphatase: 109189779.
Step 5: New starting compound: D-Ribulose 5-phosphate <=> L-3,4-Dihydroxybutan-2-one 4-phosphate. D-Ribulose 5-phosphate <=> L-3,4-Dihydroxybutan-2-one 4-phosphate + Formate (R07281, EC 4.1.99.12). Catalysed by 3,4-dihydroxy 2-butanone 4-phosphate synthase / GTP cyclohydrolase II: 109156429, 109167142, 109168800, 109172763.
Step 6: 5-Amino-6-(1-D-ribitylamino)uracil + L-3,4-Dihydroxybutan-2-one 4-phosphate <=> 6,7-Dimethyl-8-(D-ribityl)lumazine. 5-Amino-6-(1-D-ribitylamino)uracil + L-3,4-Dihydroxybutan-2-one 4-phosphate <=> 6,7-Dimethyl-8-(D-ribityl)lumazine + 2 H2O + Orthophosphate (R04457, EC 2.5.1.78). Catalysed by 6,7-dimethyl-8-ribityllumazine synthase: 109170237.
Step 7: 6,7-Dimethyl-8-(D-ribityl)lumazine <=> Riboflavin. 2 6,7-Dimethyl-8-(D-ribityl)lumazine <=> Riboflavin + 5-Amino-6-(1-D-ribitylamino)uracil (R00066, EC 2.5.1.9). Catalysed by riboflavin synthase: 109155868.
Step 8: Riboflavin <=> FMN. ATP + Riboflavin <=> ADP + FMN (R00549, EC 2.7.1.26). Catalysed by riboflavin kinase / FMN hydrolase: 109159514, 109173009, 109173440, 109187784.
Step 9: FMN <=> FAD. ATP + FMN <=> Diphosphate + FAD (R00161, EC 2.7.7.2). Catalysed by FAD synthetase: 109171689.

Leucine degradation, leucine => acetoacetate + acetyl-CoA (module M00036, complete in this genome)
Step 1: L-Leucine <=> 4-Methyl-2-oxopentanoate. L-Leucine + 2-Oxoglutarate <=> 4-Methyl-2-oxopentanoate + L-Glutamate (R01090, EC 2.6.1.42). Catalysed by branched-chain amino acid aminotransferase: 109149317, 109168564, 109169708, 109177794.
Step 2: 4-Methyl-2-oxopentanoate + Enzyme N6-(lipoyl)lysine => [Dihydrolipoyllysine-residue (2-methylpropanoyl)transferase] S-(3-methylbutanoyl)dihydrolipoyllysine. 4-Methyl-2-oxopentanoate + Thiamin diphosphate <=> 3-Methyl-1-hydroxybutyl-ThPP + CO2 (R07601, EC 1.2.4.4). Catalysed by 2-oxoisovalerate dehydrogenase E1 component subunit alpha: 109170577, 109176800; 2-oxoisovalerate dehydrogenase E1 component subunit beta: 109152449. Then: 3-Methyl-1-hydroxybutyl-ThPP + Enzyme N6-(lipoyl)lysine <=> [Dihydrolipoyllysine-residue (2-methylpropanoyl)transferase] S-(3-methylbutanoyl)dihydrolipoyllysine + Thiamin diphosphate (R07602, EC 1.2.4.4). Catalysed by 2-oxoisovalerate dehydrogenase E1 component subunit alpha: 109170577, 109176800; 2-oxoisovalerate dehydrogenase E1 component subunit beta: 109152449.
Step 3: [Dihydrolipoyllysine-residue (2-methylpropanoyl)transferase] S-(3-methylbutanoyl)dihydrolipoyllysine <=> 3-Methylbutanoyl-CoA + Enzyme N6-(dihydrolipoyl)lysine. 3-Methylbutanoyl-CoA + Enzyme N6-(dihydrolipoyl)lysine <=> CoA + [Dihydrolipoyllysine-residue (2-methylpropanoyl)transferase] S-(3-methylbutanoyl)dihydrolipoyllysine (R04097, EC 2.3.1.168). Catalysed by 2-oxoisovalerate dehydrogenase E2 component (dihydrolipoyl transacylase): 109148504.
Step 4: Enzyme N6-(dihydrolipoyl)lysine <=> Enzyme N6-(lipoyl)lysine. Reaction R07618 (109155430, 109158038, 109175588, 109182311), as in step 6 of module M00009.
Step 5: From the product of step 3: 3-Methylbutanoyl-CoA <=> 3-Methylcrotonyl-CoA. 3-Methylbutanoyl-CoA + FAD <=> 3-Methylcrotonyl-CoA + FADH2 (R04095, EC 1.3.8.4, 1.3.8.7). Catalysed by acyl-CoA dehydrogenase: 109155797; isovaleryl-CoA dehydrogenase: 109188731.
Step 6: 3-Methylcrotonyl-CoA <=> 3-Methylglutaconyl-CoA. ATP + 3-Methylcrotonyl-CoA + HCO3- <=> ADP + Orthophosphate + 3-Methylglutaconyl-CoA (R04138, EC 6.4.1.4). Catalysed by 3-methylcrotonyl-CoA carboxylase alpha subunit: 109182778; 3-methylcrotonyl-CoA carboxylase beta subunit: 109165386.
Step 7: 3-Methylglutaconyl-CoA <=> (S)-3-Hydroxy-3-methylglutaryl-CoA. (S)-3-Hydroxy-3-methylglutaryl-CoA <=> 3-Methylglutaconyl-CoA + H2O (R02085, EC 4.2.1.18). Catalysed by methylglutaconyl-CoA hydratase: 109191770.
Step 8: (S)-3-Hydroxy-3-methylglutaryl-CoA <=> Acetoacetate. (S)-3-Hydroxy-3-methylglutaryl-CoA <=> Acetyl-CoA + Acetoacetate (R01360, EC 4.1.3.4). Catalysed by hydroxymethylglutaryl-CoA lyase: 109181921, 109184678.

Methionine biosynthesis, aspartate => homoserine => methionine (module M00017, complete in this genome)
Step 1: L-Aspartate <=> 4-Phospho-L-aspartate. ATP + L-Aspartate <=> ADP + 4-Phospho-L-aspartate (R00480, EC 2.7.2.4). Catalysed by aspartate kinase: 109180140, 109183736; bifunctional aspartokinase / homoserine dehydrogenase 1: 109148820, 109163446, 109189782.
Step 2: 4-Phospho-L-aspartate <=> L-Aspartate 4-semialdehyde. L-Aspartate 4-semialdehyde + Orthophosphate + NADP+ <=> 4-Phospho-L-aspartate + NADPH + H+ (R02291, EC 1.2.1.11). Catalysed by aspartate-semialdehyde dehydrogenase: 109171885, 109189926.
